Organism: Saccharomyces cerevisiae
Category: Metabolite Pathway / Metabolic

## Description
Phosphatidyl ethanolamine reacts with S-adenosylmethionine through a phosphatdylethanolamine N-methyltransferase resulting in the release of hydrogen ion and S-adenosylhomocysteine an a PE-NMe. The PE-NMe reacts with S'-adenosylmethionine through a phosphotidyl-N-methylethanolamine N-methyltransferase resulting in the release of hydrogen ion, s-adenosylhomocysteine and PE-NMe2. The PE-NMe2 reacts with s-adenosylmethionine through a phosphotidyl-N-methylethanolamine N-methyltransferase resuilting in the release of hydrogen ion, s-adenosylhomocysteine and PC

## Steps
1. PE(16:1(11Z)/20:0) + S-Adenosylmethionine => S-Adenosylhomocysteine + Hydrogen Ion + PE-NMe(16:1(11Z)/20:0); catalysed by Phosphatidylethanolamine N-methyltransferase (CHO2); EC 2.1.1.17
2. PE-NMe(16:1(11Z)/20:0) + S-Adenosylmethionine => PE-NMe2(16:1(11Z)/20:0) + S-Adenosylhomocysteine + Hydrogen Ion; catalysed by Phosphatidyl-N-methylethanolamine N-methyltransferase (OPI3); EC 2.1.1.17,2.1.1.71
3. PE-NMe2(16:1(11Z)/20:0) + S-Adenosylmethionine => S-Adenosylhomocysteine + Hydrogen Ion + PC(16:1(11Z)/20:0); catalysed by Phosphatidyl-N-methylethanolamine N-methyltransferase (OPI3)

## Proteins
Phosphatidyl-N-methylethanolamine N-methyltransferase (OPI3, P05375); Phosphatidylethanolamine N-methyltransferase (CHO2, P05374)

## Metabolites
Hydrogen Ion; PC(16:1(11Z)/20:0); PE(16:1(11Z)/20:0); PE-NMe(16:1(11Z)/20:0); PE-NMe2(16:1(11Z)/20:0); S-Adenosylhomocysteine; S-Adenosylmethionine

## References
PMID 20656373, PMID 11115895, PMID 16246068, PMID 8585325, PMID 2445736, PMID 9169869, PMID 8840504, PMID 8641269

Pathway: Phosphatidylcholine Biosynthesis PC(16:1(11Z)/20:0) (SMP0002689, PW002959)